Synthesis and degradation of ketone bodies in an organism or community that the file does not name
Subsystem of PS_utrecht_gapfilled_RCH2-N-Acetyl-D-glucosamine (NJPBioInfoProjects/bf768_final_project_psimiae_database), a genome-scale metabolic model of an organism or community that the file does not name. It holds 3 reactions.
The model file names no subsystems; reactions are grouped by the subsystem or pathway that their identifiers have in BiGG, VMH, KEGG or MetaCyc, so a group may be only a fragment of its pathway.

reaction | equation | compartment | EC | gene rule | PMID
rxn00290_c0: succinyl-CoA:acetoacetate CoA-transferase | Succinate + Acetoacetyl-CoA → Succinyl-CoA + Acetoacetate | cytosol | 2.8.3.5 | - | -
rxn00991_c0: (S)-3-hydroxy-3-methylglutaryl-CoA acetoacetate-lyase (acetyl-CoA-forming) | Acetoacetate + Acetyl-CoA → HMG-CoA | cytosol | 4.1.3.4 | - | -
rxn01454_c0: acetyl-CoA:acetoacetyl-CoA C-acetyltransferase (thioester-hydrolysing, carboxymethyl-forming) | Acetoacetyl-CoA + H2O + Acetyl-CoA → CoA + HMG-CoA + H+ | cytosol | 4.1.3.5, 2.3.3.10 | - | -